Carbohydrates and related molecules in Acidovorax caeni R 24608
Subsystem of EMBL GEMs Acidovorax caeni R 24608, a genome-scale metabolic model of Acidovorax caeni R 24608. It holds 5 reactions and 2 genes.
The model file names no subsystems; reactions are grouped by the subsystem or pathway that their identifiers have in BiGG, VMH, KEGG or MetaCyc, so a group may be only a fragment of its pathway.

1. Aldehyde dehydrogenase  aminoacetaldehyde  NAD (ALDD31_1)
   H2O + NAD+ + Aminoacetaldehyde -> Glycine + H+ + NADH  (cytosol)

2. Aldehyde dehydrogenase  hexanal  NAD (ALDD6), EC 1.2.1.3, 1.2.1.36, 1.2.1.48
   H2O + NAD+ + Hexanal -> 2 H+ + Hexanoate (n-C6:0) + NADH  (cytosol)

3. FORAMD, EC 3.5.1.49
   H2O + Formamide -> Formate + Ammonium  (cytosol)
   Genes: WP_054257168.1

4. Glyoxalate carboligase (GLXCBL), EC 4.1.1.47
   2 Glyoxylate + H+ -> CO2 + 2 Hydroxy 3 oxopropanoate  (cytosol)

5. 2 hydroxy 3 oxopropionate reductase  NAD (HOXPRx), EC 1.1.1, 1.1.1.60
   (R)-Glycerate + NAD+ <-> H+ + NADH + 2 Hydroxy 3 oxopropanoate  (cytosol)
   Genes: WP_054257387.1

Genes: WP_054257168.1, WP_054257387.1